trehalose degradation IV in an organism or community that the file does not name
Subsystem of C_beijerinckii_13821 (DriesClose/Validation-PaRMMoSaHN), a genome-scale metabolic model of an organism or community that the file does not name. It holds 3 reactions and 1 gene.

- D-Glucose + ATP → H+ + ADP + D-glucose-6-phosphate in the cytosol. ATP:D-glucose 6-phosphotransferase (EC 2.7.1.1, 2.7.1.2), encoded by EGBHEG_06615.
- beta-D-Glucose + ATP → H+ + ADP + beta-D-Glucose 6-phosphate in the cytosol. ATP:beta-D-glucose 6-phosphotransferase (EC 2.7.1.1, 2.7.1.2), encoded by EGBHEG_06615.
- ATP + ALPHA-D-GLUCOSE → H+ + ADP + 6-O-phosphonato-alpha-D-glucopyranose in the cytosol. ATP:alpha-D-glucose 6-phosphotransferase (EC 2.7.1.1, 2.7.1.2), encoded by EGBHEG_06615.